A KEGG organism pathway
Organism: Bacillus sp. E25 (Prokaryotes > Bacteria > Bacilli > Bacillus)
Genes are placed on KEGG's reference pathway by orthology. The organism may not use every step.

Reactions:
* Octadecanoyl-[acyl-carrier protein] => Oleoyl-[acyl-carrier protein]. Octadecanoyl-[acyl-carrier protein] + 2 Reduced ferredoxin + Oxygen + 2 H+ <=> Oleoyl-[acyl-carrier protein] + 2 Oxidized ferredoxin + 2 H2O (R03370, EC 1.14.19.2). Catalysed by acyl-[acyl-carrier protein] desaturase: DPQ26_13830, DPQ26_16745.

Name of this pathway: Biosynthesis of unsaturated fatty acids - Bacillus sp. E25
KEGG pathway baez01040
Class: Metabolism > Lipid metabolism
